Generated from BioCyc Pathway/Genome Database (eriwitt/SBMLComp): PWY-7176, PWY-7208
Organism: an organism or community that the file does not name
4 reactions and 5 genes.
The model file names no subsystems; reactions are grouped by the subsystem or pathway that their identifiers have in BiGG, VMH, KEGG or MetaCyc, so a group may be only a fragment of its pathway.

reaction | equation | compartment | EC | gene rule | PMID
ATP:nucleoside-phosphate phosphotransferase | ATP + UMP => ADP + UDP | CCO-CYTOSOL | 2.7.4.14, 2.7.4.22 | (SFUM_RS10950) or (SFUM_RS01425) or (SFUM_RS09200) | -
ATP:nucleoside-diphosphate phosphatransferase | UDP + ATP => UTP + ADP | CCO-CYTOSOL | 2.7.4.6 | SFUM_RS02570 | -
UTP:ammonia ligase(ADP-forming) | ATP + UTP + ammonium => ADP + phosphate + CTP + 2 H+ | CCO-CYTOSOL | - | SFUM_RS10740 | -
UTP:ammonia ligase(ADP-forming) | ATP + UTP + L-glutamine + H2O => 2 H+ + ADP + phosphate + CTP + L-glutamate | CCO-CYTOSOL | 6.3.4.2 | SFUM_RS10740 | -

Genes: SFUM_RS10950, SFUM_RS01425, SFUM_RS09200, SFUM_RS02570, SFUM_RS10740